Valine, leucine and isoleucine degradation in Bradyrhizobium elkanii WSM2783
Subsystem of EMBL GEMs Bradyrhizobium elkanii WSM2783, a genome-scale metabolic model of Bradyrhizobium elkanii WSM2783. It holds 5 reactions and 4 genes.
The model file names no subsystems; reactions are grouped by the subsystem or pathway that their identifiers have in BiGG, VMH, KEGG or MetaCyc, so a group may be only a fragment of its pathway.

1. 3-hydroxyacyl-CoA dehydratase (3-hydroxyisobutyryl-CoA) (mitochondria), EC 4.2.1.17
   H2O + 2-Methylprop-2-enoyl-CoA => (S)-3-Hydroxyisobutyryl-CoA  (cytosol)

2. 2 Methylprop 2 enoyl CoA  2 Methylbut 2 enoyl CoA, EC 4.2.1.17
   H2O + Trans-2-Methylbut-2-enoyl-CoA <=> (S)-3-Hydroxy-2-methylbutyryl-CoA  (cytosol)
   Genes: WP_028162269.1 or WP_028166735.1

3. 3 hydroxyacyl CoA dehydrogenase  2 Methylacetoacetyl CoA, EC 1.1.1.35
   NAD+ + (S)-3-Hydroxy-2-methylbutyryl-CoA <=> H+ + NADH + 2-Methyl-3-acetoacetyl-CoA  (cytosol)

4. 2-Methylacetyl-CoA thiolase, EC 2.3.1.9
   CoA + 2-Methyl-3-acetoacetyl-CoA => Acetyl-CoA + Propanoyl-CoA  (cytosol)
   Genes: WP_028166791.1 or WP_028169167.1

5. 2-oxoisovalerate dehydrogenase (acylating; 3-methyl-2-oxopentanoate), EC 1.2.1.25
   (S)-3-Methyl-2-oxopentanoate + CoA + NAD+ => CO2 + NADH + 2-Methylbutanoyl-CoA  (cytosol)